Reduced_model_CF_ZeLa_P4_Bio146 (LewisLabUCSD/iCHO3K): FATTY ACID METABOLISM (part 3 of 7)
Organism: an organism or community that the file does not name
1243 reactions and 123 genes.

reaction | equation | compartment | EC | gene rule | PMID
FACOAL1813: fatty-acid--CoA ligase | atp c10h12n5o13p3 + CoA + elaidic acid => amp c10h12n5o7p + diphosphate + trans-octadec-2-enoyl-coa | cytosol | - | Acsl1 or Acsl3 or Acsbg1 or Acsl4 or Acsl6 or LOC100772169 or Acsbg2 or Acsl5 or LOC100773414 or Slc27a3 | -
ELAIDCPT1: carnitine O-palmitoyltransferase | l-carnitine + trans-octadec-2-enoyl-coa <=> CoA + elaidic carnitine | cytosol | - | Cpt1c or Cpt1b or Cpt1a | -
ELAIDCRNt: transport into the mitochondria (carnitine) | elaidic carnitine [cytosol] => elaidic carnitine [mitochondrion] | several | - | Slc25a20 | -
ELAIDCPT2: carnitine fatty-acyl transferase (elaidic carnitine) | CoA + elaidic carnitine => l-carnitine + trans-octadec-2-enoyl-coa | mitochondrion | - | Cpt2 | -
FAOXC181_9Em: Beta oxidation fatty acid | h2o + CoA + NAD+ + FAD + trans-octadec-2-enoyl-coa => acetyl-coa + H+ + NADH + FADH2 + 7e-hexadecenoyl coenzyme a | mitochondrion | - | (Acadl or Acadvl) and Hadha and Hadhb | -
FAOXC161_7Em: Beta oxidation fatty acid | h2o + CoA + NAD+ + FAD + 7e-hexadecenoyl coenzyme a => acetyl-coa + H+ + NADH + FADH2 + (5E)-tetradecenoyl-CoA | mitochondrion | - | (Acadvl or Acadl) and Hadha and Hadhb | -
FAOXC141_5Em: Beta oxidation fatty acid | h2o + CoA + NAD+ + FAD + (5E)-tetradecenoyl-CoA => acetyl-coa + H+ + NADH + FADH2 + (3e)c12:1 fatty acyl-coa, derived from c18:1 | mitochondrion | - | Acadl and Hadha and Hadhb | -
FAOXC121_3Em: Beta oxidation fatty acid | h2o + CoA + NAD+ + (3e)c12:1 fatty acyl-coa, derived from c18:1 => acetyl-coa + H+ + NADH + decanoyl-coa (n-c10:0coa) | mitochondrion | - | (Eci1 or LOC100773350 or Eci2) and Hadha and Hadhb | -
HMR_2666: Carnitine O-Palmitoyltransferase | l-carnitine + 9e-octadecenoic acid <=> CoA + elaidic carnitine | cytosol | - | Cpt1a or Cpt1c or Cpt1b | -
HMR_0267: Long-Chain-Fatty-Acid Coenzyme A Ligase | atp c10h12n5o13p3 + CoA + elaidic acid <=> amp c10h12n5o7p + diphosphate + 9e-octadecenoic acid | cytosol | - | Acsl4 or Acsbg1 or Acsl3 or Acsbg2 or Slc27a2 or Acsl1 or Acsl6 or Acsl5 | -
HMR_0268: Palmitoyl Coenzyme A Hydrolase | h2o + 9e-octadecenoic acid => H+ + CoA + elaidic acid | cytosol | - | LOC100753222 or LOC100753824 or Acot7 or Baat or LOC100756541 or Them5 or Them4 or LOC100772859 or LOC100773433 or LOC118238884 | -
RE0581C: RE0581 | H+ + NADPH + 3-oxooctadecanoyl-coa(4-) <=> NADP+ + 3-hydroxyoctadecanoyl-coa(4-) | cytosol | 1.1.1.211, 1.1.1.330 | - | -
HMR_3115: acyl-CoA dehydrogenase (n-C18:0) | FAD + stearoyl-coa (n-c18:0coa) => FADH2 + trans-octadec-2-enoyl-coa | mitochondrion | - | Acadm or Acadl or Acadvl or Acad9 | -
RE0344M: mitochondrial acyl-CoA thioesterase (C18:0) | h2o + stearoyl-coa (n-c18:0coa) => CoA + H+ + octadecanoate (n-c18:0) | mitochondrion | 3.1.2.2 | Acot7 or Acot12 or Acot9 or Acot13 | -
HMR_2296: Stearoyl Coenzyme A 9-Desaturase | H+ + o2 + NADPH + stearoyl-coa (n-c18:0coa) => 2 h2o + NADP+ + (7Z)-octadecenoyl-CoA | cytosol | - | LOC100750890 or Scd5 | -
HMR_0272: Palmitoyl Coenzyme A Hydrolase | h2o + (7Z)-octadecenoyl-CoA => H+ + CoA + 7z-octadecenoic acid | cytosol | - | LOC100753222 or LOC100753824 or Acot7 or Baat or LOC100756541 or Them5 or Them4 or LOC100772859 or LOC100773433 or LOC118238884 | -
HMR_0271: Long-Chain-Fatty-Acid Coenzyme A Ligase | atp c10h12n5o13p3 + CoA + 7z-octadecenoic acid <=> amp c10h12n5o7p + diphosphate + 13z-octadecenoyl coenzyme a | cytosol | - | Acsl4 or Acsbg1 or Acsl3 or Acsbg2 or Slc27a2 or Acsl1 or Acsl6 or Acsl5 | -
HMR_0255: Long-Chain-Fatty-Acid Coenzyme A Ligase | atp c10h12n5o13p3 + CoA + 13z-octadecenoic acid <=> amp c10h12n5o7p + diphosphate + 13z-octadecenoyl coenzyme a | cytosol | - | Acsl4 or Acsbg1 or Acsl3 or Acsbg2 or Slc27a2 or Acsl1 or Acsl6 or Acsl5 | -
HMR_0256: Palmitoyl Coenzyme A Hydrolase | h2o + 13z-octadecenoyl coenzyme a => H+ + CoA + 13z-octadecenoic acid | cytosol | - | LOC100753222 or LOC100753824 or Acot7 or Baat or LOC100756541 or Them5 or Them4 or LOC100772859 or LOC100773433 or LOC118238884 | -
HMR_2657: Carnitine O-Palmitoyltransferase | l-carnitine + 13z-octadecenoyl coenzyme a <=> CoA + octadecenoyl carnitine | cytosol | - | Cpt1a or Cpt1c or Cpt1b | -
C181CPT1: transport of Octadecenoyl-CoA into mitochondrial matrix | l-carnitine + octadecenoyl-coa (n-c18:1coa) <=> CoA + octadecenoyl carnitine | cytosol | - | Cpt1c or Cpt1b or Cpt1a | -
C181CRNt: C181 transport into the mitochondria | octadecenoyl carnitine [cytosol] => octadecenoyl carnitine [mitochondrion] | several | - | Slc25a20 | -
C181CPT2: transport of Octadecenoyl-CoA into mitochondrial matrix | CoA + octadecenoyl carnitine => l-carnitine + octadecenoyl-coa (n-c18:1coa) | mitochondrion | - | Cpt2 | -
FAOXC181_9Zm: Beta oxidation fatty acid | h2o + CoA + NAD+ + FAD + octadecenoyl-coa (n-c18:1coa) => acetyl-coa + H+ + NADH + FADH2 + 7z-hexadecenoyl coenzyme a | mitochondrion | - | (Acadl or Acadvl) and Hadha and Hadhb | -
FAOXC161_7Zm: Beta oxidation fatty acid | h2o + CoA + NAD+ + FAD + 7z-hexadecenoyl coenzyme a => acetyl-coa + H+ + NADH + FADH2 + (5Z)-tetradecenoyl-CoA(4-) | mitochondrion | - | (Acadvl or Acadl) and Hadha and Hadhb | -
HMR_3234: acyl-CoA dehydrogenase (n-5,C14:1) | FAD + (5Z)-tetradecenoyl-CoA(4-) => FADH2 + trans,cis-myristo-2,5-dienoyl coenzyme a | mitochondrion | - | Acadm or Acadl or Acadvl or Acad9 | -
HMR_3235: 3-hydroxyacyl-CoA dehydratase (n-5,C14:1) | h2o + trans,cis-myristo-2,5-dienoyl coenzyme a <=> (3S,5Z)-3-hydroxytetradec-5-enoyl-CoA(4-) | mitochondrion | - | Hadha | -
HMR_3236: 3-hydroxyacyl-CoA dehydrogenase (n-5,C14:1) | NAD+ + (3S,5Z)-3-hydroxytetradec-5-enoyl-CoA(4-) => H+ + NADH + 3-oxomyrist-5-enoyl coenzyme a | mitochondrion | - | Hadha | -
HMR_3237: acetyl-CoA C-acyltransferase (n-5,C14:1) | CoA + 3-oxomyrist-5-enoyl coenzyme a => acetyl-coa + 3Z-dodecenoyl-CoA | mitochondrion | - | Acaa2 or Hadhb | -
HMR_3230: acyl-CoA dehydrogenase (n-7,C16:1) | FAD + 7z-hexadecenoyl coenzyme a => FADH2 + trans,cis-hexadeca-2,7-dienoyl coenzyme a | mitochondrion | - | Acadl or Acadvl or Acad9 | -
HMR_3231: 3-hydroxyacyl-CoA dehydratase (n-7,C16:1) | h2o + trans,cis-hexadeca-2,7-dienoyl coenzyme a <=> (s)-3-hydroxy-7-hexadecenoyl coenzyme a | mitochondrion | - | Hadha | -
HMR_3232: 3-hydroxyacyl-CoA dehydrogenase (n-7,C16:1) | NAD+ + (s)-3-hydroxy-7-hexadecenoyl coenzyme a => H+ + NADH + (7Z)-3-oxohexadecenoyl-CoA(4-) | mitochondrion | - | Hadha | -
HMR_3233: acetyl-CoA C-acyltransferase (n-7,C16:1) | CoA + (7Z)-3-oxohexadecenoyl-CoA(4-) => acetyl-coa + (5Z)-tetradecenoyl-CoA(4-) | mitochondrion | - | Acaa2 or Hadhb | -
r1472: Long-Chain-Acyl Coenzyme A Dehydrogenase | FAD + octadecenoyl-coa (n-c18:1coa) => FADH2 + (2E,9Z)-octadecadienoyl-CoA(4-) | mitochondrion | - | Acadl or Acad9 | -
HMR_3245: Enoyl Coenzyme A Hydratase | h2o + (2E,9Z)-octadecadienoyl-CoA(4-) => (s)-3-hydroxy-11-cis-octadecenoyl coenzyme a | mitochondrion | - | Hadha or Echs1 | -
HMR_3246: 3-Hydroxyacyl Coenzyme A Dehydrogenase | NAD+ + (s)-3-hydroxy-11-cis-octadecenoyl coenzyme a => H+ + NADH + (11Z)-3-oxooctadecenoyl-CoA | mitochondrion | - | Hsd17b10 or Hadha or Hadh | -
HMR_3247: Acetyl Coenzyme A C-Acyltransferase | CoA + (11Z)-3-oxooctadecenoyl-CoA => acetyl-coa + hexadec-2-enoyl-CoA | mitochondrion | - | Hadha or Hadhb or Acaa2 | -
ACOAD161n9m: acyl-CoA dehydrogenase (n-9,C16:1) | FAD + hexadec-2-enoyl-CoA <=> FADH2 + trans,cis-hexadeca-2,9-dienoyl coenzyme a | mitochondrion | - | Acadm or Acadl or Acadvl or Acad9 | -
3HAD161n9m: 3-hydroxyacyl-CoA dehydratase (n-9,C16:1) | h2o + trans,cis-hexadeca-2,9-dienoyl coenzyme a <=> (S)-3-hydroxy-(9Z)-hexadecenoyl-CoA | mitochondrion | - | Echs1 or Hadha or Ehhadh | -
3HDH161n9m: 3-hydroxyacyl-CoA dehydrogenase (n-9,C16:1) | NAD+ + (S)-3-hydroxy-(9Z)-hexadecenoyl-CoA <=> H+ + NADH + 3-ketopalmitoleoyl-CoA | mitochondrion | - | Hadha or Ehhadh or Hadh or Hsd17b10 or Hadhb | -
ACOATE161m: mitochondrial acyl-CoA thioesterase (C16:1) | h2o + hexadec-2-enoyl-CoA => CoA + H+ + hexadecenoate (n-c16:1) | mitochondrion | - | Acot7 or Acot9 or Acot13 or Them4 or Them5 or Acot11 | -
RE2912M: Long-Chain-Fatty-Acid- Coenzyme A Ligase | CoA + atp c10h12n5o13p3 + hexadecenoate (n-c16:1) => amp c10h12n5o7p + diphosphate + hexadec-2-enoyl-CoA | mitochondrion | - | Acsl3 | -
FAOXC1611402m: Beta oxidation fatty acid | h2o + CoA + NAD+ + hexadec-2-enoyl-CoA => acetyl-coa + H+ + NADH + tetradecanoyl-coa (n-c14:0coa) | mitochondrion | - | Hadha and Hadhb | -
r1474: 3-hydroxyacyl-CoA dehydratase (n-c18:1(n-7)) | h2o + (2E,9Z)-octadecadienoyl-CoA(4-) <=> (S)-3-hyroxy-(9Z)-octadecenoyl-CoA | mitochondrion | - | Hadha or Echs1 or Ehhadh | -
r1477: 3-hydroxyacyl-CoA dehydrogenase (n-c18:1(n-7)) | NAD+ + (S)-3-hyroxy-(9Z)-octadecenoyl-CoA => H+ + NADH + 3-oxo-(9Z)-octadecenoyl-CoA | mitochondrion | - | Hadha or Ehhadh or Hadh or Hsd17b10 or Hadhb | -
HMR_3229: acetyl-CoA C-acyltransferase (n-9,C18:1) | CoA + 3-oxo-(9Z)-octadecenoyl-CoA => acetyl-coa + 7z-hexadecenoyl coenzyme a | mitochondrion | - | Acaa2 or Hadhb | -
r1481: acetyl-CoA C-acyltransferase (n-c18:1(n-7)) | CoA + 3-oxo-(9Z)-octadecenoyl-CoA => acetyl-coa + hexadec-2-enoyl-CoA | mitochondrion | - | Acaa2 or Hadhb or Scp2 | -
HMR_2347: Very-Long-Chain 3-Oxoacyl Coenzyme A Synthase | H+ + malonyl coa c24h33n7o19p3s + (7Z)-octadecenoyl-CoA => co2 + CoA + (9Z)-3-oxoicosenoyl-CoA(4-) | cytosol | - | Elovl5 or Elovl1 or Elovl4 or Elovl3 or Elovl7 or LOC100763438 or Elovl2 | -
HMR_2348: Very-Long-Chain 3-Oxoacyl Coenzyme A Reductase | H+ + NADPH + (9Z)-3-oxoicosenoyl-CoA(4-) => NADP+ + 3(s)-hydroxy-9-cis-eicosenoyl coenzyme a | cytosol | - | Hsd17b12 | -
HMR_2349: Very-Long-Chain (3R)-3-Hydroxyacyl Coenzyme A Dehydratase | 3(s)-hydroxy-9-cis-eicosenoyl coenzyme a => h2o + trans,cis-2,9-eicosadienoyl coenzyme a | cytosol | - | Hacd3 or Higd2a or Hacd1 or Hacd4 or Hacd2 | -
HMR_2350: Very-Long-Chain Enoyl Coenzyme A Reductase | H+ + NADPH + trans,cis-2,9-eicosadienoyl coenzyme a => NADP+ + 9z-eicosenoyl coenzyme a | cytosol | - | Tecr or Tecrl | -
HMR_0297: Long-Chain-Fatty-Acid Coenzyme A Ligase | atp c10h12n5o13p3 + CoA + 9z-eicosenoic acid <=> amp c10h12n5o7p + diphosphate + 9z-eicosenoyl coenzyme a | cytosol | - | Acsl4 or Acsbg1 or Acsl3 or Acsbg2 or Slc27a2 or Acsl1 or Acsl6 or Acsl5 | -
HMR_0298: Palmitoyl Coenzyme A Hydrolase | h2o + 9z-eicosenoyl coenzyme a => H+ + CoA + 9z-eicosenoic acid | cytosol | - | LOC100753222 or LOC100753824 or Acot7 or Baat or LOC100756541 or Them5 or Them4 or LOC100772859 or LOC100773433 or LOC118238884 | -
HMR_2353: Very-Long-Chain 3-Oxoacyl Coenzyme A Synthase | H+ + malonyl coa c24h33n7o19p3s + 9z-eicosenoyl coenzyme a => co2 + CoA + 3-oxo-11cis-docosenoyl coenzyme a | cytosol | - | Elovl5 or Elovl1 or Elovl4 or Elovl3 or Elovl7 or LOC100763438 or Elovl2 | -
HMR_2354: Very-Long-Chain 3-Oxoacyl Coenzyme A Reductase | H+ + NADPH + 3-oxo-11cis-docosenoyl coenzyme a => NADP+ + 3(s)-hydroxy-11cis-docosenoyl coenzyme a | cytosol | - | Hsd17b12 | -
HMR_2355: Very-Long-Chain (3R)-3-Hydroxyacyl Coenzyme A Dehydratase | 3(s)-hydroxy-11cis-docosenoyl coenzyme a => h2o + trans,cis-2,11-docosadienoyl coenzyme a | cytosol | - | Hacd3 or Higd2a or Hacd1 or Hacd4 or Hacd2 | -
HMR_2356: Very-Long-Chain Enoyl Coenzyme A Reductase | H+ + NADPH + trans,cis-2,11-docosadienoyl coenzyme a => NADP+ + 11z-docosenoyl coenzyme a | cytosol | - | Tecr or Tecrl | -
HMR_0323: Long-Chain-Fatty-Acid Coenzyme A Ligase | atp c10h12n5o13p3 + CoA + 11z-docosenoic acid <=> amp c10h12n5o7p + diphosphate + 11z-docosenoyl coenzyme a | cytosol | - | Acsl4 or Acsbg1 or Acsl3 or Acsbg2 or Slc27a2 or Acsl1 or Acsl6 or Acsl5 | -
HMR_0324: Palmitoyl Coenzyme A Hydrolase | h2o + 11z-docosenoyl coenzyme a => H+ + CoA + 11z-docosenoic acid | cytosol | - | LOC100753222 or LOC100753824 or Acot7 or Baat or LOC100756541 or Them5 or Them4 or LOC100772859 or LOC100773433 or LOC118238884 | -
HMR_2708: Carnitine O-Palmitoyltransferase | l-carnitine + 11z-docosenoyl coenzyme a <=> CoA + docosenoylcarnitine(11) | cytosol | - | Cpt1a or Cpt1c or Cpt1b | -
HMR_2687: Carnitine O-Palmitoyltransferase | l-carnitine + 9z-eicosenoyl coenzyme a <=> CoA + eicosenoylcarnitine(11) | cytosol | - | Cpt1a or Cpt1c or Cpt1b | -
HMR_2669: Carnitine O-Palmitoyltransferase | l-carnitine + (7Z)-octadecenoyl-CoA <=> CoA + octadecenoylcarnitine(11) | cytosol | - | Cpt1a or Cpt1c or Cpt1b | -
RE0344C: acyl-CoA thioesterase (C18:0) | h2o + stearoyl-coa (n-c18:0coa) => H+ + CoA + octadecanoate (n-c18:0) | cytosol | - | Acot7 or Acot11 or Acot13 or LOC100773433 | -
FACOAL180i: C180 fatty acid activation | atp c10h12n5o13p3 + CoA + octadecanoate (n-c18:0) => amp c10h12n5o7p + diphosphate + stearoyl-coa (n-c18:0coa) | cytosol | - | Acsl1 or Acsl3 or Acsbg1 or Acsl4 or Acsl6 or LOC100772169 or Acsbg2 or Acsl5 or LOC100773414 or Slc27a3 | -
RE0565C: RE0565 | H+ + stearoyl-coa (n-c18:0coa) + malonyl coa c24h33n7o19p3s => co2 + CoA + 3-oxoicosanoyl-coa(4-) | cytosol | 2.3.1.199 | Elovl4 or LOC100763438 or Elovl5 or Elovl2 | -
RE0566C: RE0566 | H+ + NADPH + 3-oxoicosanoyl-coa(4-) <=> NADP+ + 3-hydroxyeicosanoyl-coa (4-) | cytosol | - | - | -
RE0567C: RE0567 | 3-hydroxyeicosanoyl-coa (4-) <=> h2o + trans-2-icosenoyl-CoA(4-) | cytosol | - | - | -
RE0568C: RE0568 | H+ + NADPH + trans-2-icosenoyl-CoA(4-) <=> NADP+ + arachidyl coenzyme a | cytosol | - | Rpl14 | -
ARACHCPT1: carnitine transferase | arachidyl coenzyme a + l-carnitine <=> CoA + arachidyl carnitine | cytosol | - | Cpt1c or Cpt1b or Cpt1a | -
ARACHCRNt: transport into the mitochondria (carnitine) | arachidyl carnitine [cytosol] => arachidyl carnitine [mitochondrion] | several | - | Slc25a20 | -
ARACHCPT2: carnitine transferase | CoA + arachidyl carnitine => l-carnitine + arachidyl coenzyme a | mitochondrion | - | Cpt2 | -
FAOXC200180m: Beta oxidation of long chain fatty acid | h2o + CoA + NAD+ + FAD + arachidyl coenzyme a => acetyl-coa + H+ + NADH + FADH2 + stearoyl-coa (n-c18:0coa) | mitochondrion | - | Acadm or Acadl or (Acadvl and Hadha and Hadhb and Decr1 and Eci1) or LOC100773350 or Eci2 | -
HMR_3111: acyl-CoA dehydrogenase (n-C20:0) | FAD + arachidyl coenzyme a => FADH2 + trans-2-icosenoyl-CoA(4-) | mitochondrion | - | Acadm or Acadl or Acadvl or Acad9 | -
HMR_3112: 3-hydroxyacyl-CoA dehydratase (n-C20:0) | h2o + trans-2-icosenoyl-CoA(4-) <=> 3-hydroxyeicosanoyl-coa (4-) | mitochondrion | - | Hadha | -
HMR_3113: 3-hydroxyacyl-CoA dehydrogenase (n-C20:0) | NAD+ + 3-hydroxyeicosanoyl-coa (4-) => H+ + NADH + 3-oxoicosanoyl-coa(4-) | mitochondrion | - | Hadha or Hadh | -
HMR_3114: acetyl-CoA C-acyltransferase (n-C20:0) | CoA + 3-oxoicosanoyl-coa(4-) => acetyl-coa + stearoyl-coa (n-c18:0coa) | mitochondrion | - | Acaa2 or Hadhb | -
RE0577M: RE0577 | h2o + arachidyl coenzyme a <=> CoA + H+ + arachidate | mitochondrion | - | LOC100772859 or Acot7 | -
RE0577C: acyl-CoA thioesterase (C20:0) | h2o + arachidyl coenzyme a => H+ + CoA + arachidic acid | cytosol | - | Acot7 or Acot13 or LOC100773433 | -
FACOAL200: fatty-acid--CoA ligase | atp c10h12n5o13p3 + CoA + arachidic acid => amp c10h12n5o7p + diphosphate + arachidyl coenzyme a | cytosol | - | Acsl1 or Acsl3 or Acsl4 or Acsl5 or Acsl6 or Acsbg2 or LOC100773414 | -
HMR_2190: Very-Long-Chain 3-Oxoacyl Coenzyme A Synthase | H+ + palmitoyl-coa (n-c16:0coa) + malonyl coa c24h33n7o19p3s => co2 + CoA + 3-oxooctadecanoyl-coa(4-) | cytosol | - | LOC100763438 or Elovl1 or Elovl7 | -
HMR_2287: Stearoyl Coenzyme A 9-Desaturase | H+ + o2 + NADPH + palmitoyl-coa (n-c16:0coa) => 2 h2o + NADP+ + 7z-hexadecenoyl coenzyme a | cytosol | - | LOC100750890 or Scd5 | -
HMR_0233: Long-Chain-Fatty-Acid Coenzyme A Ligase | atp c10h12n5o13p3 + CoA + 7z-hexadecenoic acid <=> amp c10h12n5o7p + diphosphate + 7z-hexadecenoyl coenzyme a | cytosol | - | Acsl4 or Acsbg1 or Acsl3 or Acsbg2 or Slc27a2 or Acsl1 or Acsl6 or Acsl5 | -
HMR_0234: Palmitoyl Coenzyme A Hydrolase | h2o + 7z-hexadecenoyl coenzyme a => H+ + CoA + 7z-hexadecenoic acid | cytosol | - | LOC100753222 or LOC100753824 or Acot7 or Baat or LOC100756541 or Them5 or Them4 or LOC100772859 or LOC100773433 or LOC118238884 | -
HMR_2633: Carnitine O-Palmitoyltransferase | l-carnitine + 7z-hexadecenoyl coenzyme a <=> CoA + trans-hexadec-2-enoyl carnitine | cytosol | - | Cpt1a or Cpt1c or Cpt1b | -
C161CPT12: carnitine O-palmitoyltransferase | l-carnitine + trans-hexadec-2-enoyl-coa <=> CoA + trans-hexadec-2-enoyl carnitine | cytosol | - | Cpt1c or Cpt1b or Cpt1a | -
C161CRN2t: C161 transport into the mitochondria | trans-hexadec-2-enoyl carnitine [cytosol] => trans-hexadec-2-enoyl carnitine [mitochondrion] | several | - | Slc25a20 | -
C161CPT22: C161 transport into the mitochondria | CoA + trans-hexadec-2-enoyl carnitine => l-carnitine + trans-hexadec-2-enoyl-coa | mitochondrion | - | Cpt2 | -
HMR_0197: acyl-CoA thioesterase (C14:0) | h2o + tetradecanoyl-coa (n-c14:0coa) => H+ + CoA + tetradecanoate (n-c14:0) | cytosol | - | Acot7 or Acot11 or Acot13 or LOC100773433 | -
FACOAL140i: fatty-acid--CoA ligase (tetradecanoate) | atp c10h12n5o13p3 + CoA + tetradecanoate (n-c14:0) => amp c10h12n5o7p + diphosphate + tetradecanoyl-coa (n-c14:0coa) | cytosol | - | Acsl3 | -
HMR_2281: Stearoyl Coenzyme A 9-Desaturase | H+ + o2 + NADPH + tetradecanoyl-coa (n-c14:0coa) => 2 h2o + NADP+ + 9e-tetradecenoyl coenzyme a | cytosol | - | LOC100750890 or Scd5 | -
HMR_0200: Long-Chain-Fatty-Acid Coenzyme A Ligase | atp c10h12n5o13p3 + CoA + 9e-tetradecenoic acid (n-c14:1) <=> amp c10h12n5o7p + diphosphate + 9e-tetradecenoyl coenzyme a | cytosol | - | Acsl4 or Acsbg1 or Acsl3 or Acsbg2 or Slc27a2 or Acsl1 or Acsl6 or Acsl5 | -
HMR_0201: Palmitoyl Coenzyme A Hydrolase | h2o + 9e-tetradecenoyl coenzyme a => H+ + CoA + 9e-tetradecenoic acid (n-c14:1) | cytosol | - | LOC100753222 or LOC100753824 or Acot7 or Baat or LOC100756541 or Them5 or Them4 or LOC100772859 or LOC100773433 or LOC118238884 | -
HMR_2611: Carnitine O-Palmitoyltransferase | 2 H+ + l-carnitine + 9e-tetradecenoyl coenzyme a <=> CoA + tetradecanoylcarnitine | cytosol | - | Cpt1a or Cpt1c or Cpt1b | -
TTDCPT1: Production of Myristoylcarnitine | l-carnitine + tetradecanoyl-coa (n-c14:0coa) <=> CoA + tetradecanoylcarnitine | cytosol | - | Cpt1b or Cpt1a or Cpt1c or Cpt2 | -
TTDCRNt: transport into the mitochondria (carnitine) | tetradecanoylcarnitine [cytosol] => tetradecanoylcarnitine [mitochondrion] | several | - | Slc25a20 | -
HMR_2282: Stearoyl Coenzyme A 9-Desaturase | H+ + o2 + NADPH + tetradecanoyl-coa (n-c14:0coa) => 2 h2o + NADP+ + cis-7-tetradecenoyl-CoA | cytosol | - | LOC100750890 or Scd5 | -
HMR_0204: Long-Chain-Fatty-Acid Coenzyme A Ligase | atp c10h12n5o13p3 + CoA + 7z-tetradecenoic acid <=> amp c10h12n5o7p + diphosphate + cis-7-tetradecenoyl-CoA | cytosol | - | Acsl4 or Acsbg1 or Acsl3 or Acsbg2 or Slc27a2 or Acsl1 or Acsl6 or Acsl5 | -
HMR_0206: Palmitoyl Coenzyme A Hydrolase | h2o + cis-7-tetradecenoyl-CoA => H+ + CoA + 7z-tetradecenoic acid | cytosol | - | LOC100763447 or LOC100753824 or Acot7 or Baat or LOC100756541 or Them5 or Them4 or LOC100772859 or LOC100773433 or LOC118238884 | -
HMR_2614: Carnitine O-Palmitoyltransferase | l-carnitine + cis-7-tetradecenoyl-CoA <=> CoA + tetradecenoylcarnitine(7) | cytosol | - | Cpt1a or Cpt1c or Cpt1b | -
HMR_2284: Stearoyl Coenzyme A 9-Desaturase | H+ + o2 + NADPH + tetradecanoyl-coa (n-c14:0coa) => 2 h2o + NADP+ + (5Z)-tetradecenoyl-CoA(4-) | cytosol | - | LOC100750890 or Scd5 | -
HMR_0209: Long-Chain-Fatty-Acid Coenzyme A Ligase | atp c10h12n5o13p3 + CoA + 5z-tetradecenoic acid <=> amp c10h12n5o7p + diphosphate + (5Z)-tetradecenoyl-CoA(4-) | cytosol | - | Acsl4 or Acsbg1 or Acsl3 or Acsbg2 or Slc27a2 or Acsl1 or Acsl6 or Acsl5 | -
HMR_0210: Palmitoyl Coenzyme A Hydrolase | h2o + (5Z)-tetradecenoyl-CoA(4-) => H+ + CoA + 5z-tetradecenoic acid | cytosol | - | LOC100753222 or LOC100753824 or Acot7 or Baat or LOC100756541 or Them5 or Them4 or LOC100772859 or LOC100773433 or LOC118238884 | -
HMR_2620: Carnitine O-Palmitoyltransferase | l-carnitine + (5Z)-tetradecenoyl-CoA(4-) <=> CoA + tetradecenoylcarnitine(9) | cytosol | - | Cpt1a or Cpt1c or Cpt1b | -
HMR_0189: acyl-CoA thioesterase (C12:0) | h2o + dodecanoyl-coa (n-c12:0coa) => H+ + CoA + dodecanoate (n-c12:0) | cytosol | - | Acot7 or Acot11 or Acot13 or LOC100773433 | -
FAS140ACP: fatty-acid biosynthesis (n-C14:0ACP) | 3 H+ + 2 NADPH + dodecanoyl-acp (n-c12:0acp) + malonyl coa c24h33n7o19p3s => h2o + co2 + 2 NADP+ + CoA + myristoyl-acp (n-c14:0acp) | cytosol | - | Fasn | -
FA140ACPH: fatty-acyl-ACP hydrolase | h2o + myristoyl-acp (n-c14:0acp) => H+ + tetradecanoate (n-c14:0) + acyl carrier protein | cytosol | - | Fasn or Olah | -
FAS160ACP: fatty-acid biosynthesis (n-C16:0ACP) | 3 H+ + 2 NADPH + myristoyl-acp (n-c14:0acp) + malonyl coa c24h33n7o19p3s => h2o + co2 + 2 NADP+ + CoA + palmitoyl-acp (n-c16:0acp) | cytosol | - | Fasn | -
FA160ACPH: fatty-acyl-ACP hydrolase | h2o + palmitoyl-acp (n-c16:0acp) => H+ + hexadecanoate (n-c16:0) + acyl carrier protein | cytosol | - | Fasn or Olah | -
FAS180ACP: fatty-acid biosynthesis (n-C18:0ACP) | 3 H+ + 2 NADPH + palmitoyl-acp (n-c16:0acp) + malonyl coa c24h33n7o19p3s => h2o + co2 + 2 NADP+ + CoA + octadecanoyl-acp (n-c18:0acp) | cytosol | - | Fasn | -
r0773: Hexadecanoyl-[Acyl-Carrier Protein:Malonyl Coenzyme A C-Acyltransferase (Decarboxylating, Oxoacyl- And Enoyl-Reducing And Thioester-Hydrolysing) Fatty Acid Biosynthesis | NADP+ + palmitoyl-acp (n-c16:0acp) => H+ + NADPH + trans-hexadec-2-enoyl-[acyl-carrier protein] | cytosol | - | Fasn | -
r0771: Tetradecanoyl-[Acyl-Carrier Protein]:Malonyl Coenzyme A C-Acyltransferase (Decarboxylating, Oxoacyl- And Enoyl-Reducing And Thioester-Hydrolysing) Fatty Acid Biosynthesis | NADP+ + myristoyl-acp (n-c14:0acp) => H+ + NADPH + trans-tetradec-2-enoyl-[acyl-carrier protein] | cytosol | - | Fasn | -
r0712: Dodecanoyl-[Acyl-Carrier Protein]: Malonyl Coenzyme A C-Acyltransferase (Decarboxylating, Oxoacyl- And Enoyl-Reducing And Thioester-Hydrolysing) Fatty Acid Biosynthesis | NADP+ + dodecanoyl-acp (n-c12:0acp) => H+ + NADPH + trans-dodec-2-enoyl-[acyl-carrier protein] | cytosol | - | Fasn | -
r0767: Decanoyl-[Acyl-Carrier Protein]:Malonyl Coenzyme A C-Acyltransferase (Decarboxylating, Oxoacyl- And Enoyl-Reducing And Thioester-Hydrolysing) Fatty Acid Biosynthesis | NADP+ + decanoyl-acp => H+ + NADPH + trans-dec-2-enoyl-[acyl-carrier protein] | cytosol | - | Fasn | -
3OAS60: 3-oxoacyl-[acyl-carrier-protein] synthase (n-C6:0) | H+ + malonyl-[acyl-carrier protein] + butyryl-acp (n-c4:0acp) => co2 + acyl carrier protein + 3-oxohexanoyl-[acyl-carrier protein] | cytosol | 2.3.1.86 | Fasn | -
3OAR60: 3-oxoacyl-[acyl-carrier-protein] reductase (n-C6:0) | H+ + NADPH + 3-oxohexanoyl-[acyl-carrier protein] => NADP+ + (r)-3-hydroxyhexanoyl-[acyl-carrier protein] | cytosol | 1.1.1.100, 2.3.1.-, 2.3.1.85 | Fasn | -
3HAD60: (3R)-3-Hydroxybutanoyl-[Acyl-Carrier-Protein] Hydro-Lyase Fatty Acid Biosynthesis | (r)-3-hydroxyhexanoyl-[acyl-carrier protein] => h2o + trans-hex-2-enoyl-[acyl-carrier protein] | cytosol | 2.3.1.-, 2.3.1.85, 2.3.1.86 | Fasn | -
EAR60y: enoyl-[acyl-carrier-protein] reductase (NADPH) (n-C6:0) | H+ + NADPH + trans-hex-2-enoyl-[acyl-carrier protein] => NADP+ + hexanoyl-acp (n-c6:0acp) | cytosol | 2.3.1.86 | Fasn | -
3OAS80: 3-oxoacyl-[acyl-carrier-protein] synthase (n-C8:0) | H+ + malonyl-[acyl-carrier protein] + hexanoyl-acp (n-c6:0acp) => co2 + acyl carrier protein + 3-oxooctanoyl-[acyl-carrier protein] | cytosol | 2.3.1.86 | Fasn | -
3OAR80: 3-oxoacyl-[acyl-carrier-protein] reductase (n-C8:0) | H+ + NADPH + 3-oxooctanoyl-[acyl-carrier protein] => NADP+ + (r)-3-hydroxyoctanoyl-[acyl-carrier protein] | cytosol | 1.1.1.100, 2.3.1.-, 2.3.1.85 | Fasn | -
3HAD80: 3-hydroxyacyl-[acyl-carrier-protein] dehydratase (n-C8:0) | (r)-3-hydroxyoctanoyl-[acyl-carrier protein] => h2o + trans-Oct-2-enoyl-[acyl-carrier protein] | cytosol | 2.3.1.-, 2.3.1.85, 2.3.1.86 | Fasn | -
EAR80y: enoyl-[acyl-carrier-protein] reductase (NADPH) (n-C8:0) | H+ + NADPH + trans-Oct-2-enoyl-[acyl-carrier protein] => NADP+ + octanoyl-acp | cytosol | 2.3.1.86 | Fasn | -
r0765: Octanoyl-[Acyl-Carrier Protein]:Malonyl Coenzyme A C-Acyltransferase (Decarboxylating, Oxoacyl- And Enoyl-Reducing And Thioester-Hydrolysing) Fatty Acid Biosynthesis | NADP+ + octanoyl-acp => H+ + NADPH + trans-Oct-2-enoyl-[acyl-carrier protein] | cytosol | - | Fasn | -
r0763: Hexanoyl-[Acyl-Carrier Protein]:Oxoacyl- And Enoyl-Reducing And Thioester-Hydrolysing) Fatty Acid Biosynthesis | NADP+ + hexanoyl-acp (n-c6:0acp) => H+ + NADPH + trans-hex-2-enoyl-[acyl-carrier protein] | cytosol | - | Fasn | -
HMR_2232: Fatty-Acid Synthase | H+ + malonyl-[acyl-carrier protein] + pentanoyl-acp => co2 + acyl carrier protein + 3-oxoheptanoyl-acp | cytosol | - | Fasn | -
HMR_2233: Fatty-Acid Synthase | H+ + NADPH + 3-oxoheptanoyl-acp => NADP+ + 3-hydroxyheptanoyl-acp | cytosol | - | Fasn | -
HMR_2234: Fatty-Acid Synthase | 3-hydroxyheptanoyl-acp => h2o + (2e)-heptenoyl-acp | cytosol | - | Fasn | -
HMR_2235: Fatty-Acid Synthase | H+ + NADPH + (2e)-heptenoyl-acp => NADP+ + heptanoyl-acp | cytosol | - | Fasn | -
HMR_2236: Fatty-Acid Synthase | H+ + malonyl-[acyl-carrier protein] + heptanoyl-acp => co2 + acyl carrier protein + 3-oxononanoyl-acp | cytosol | - | Fasn | -
HMR_2237: Fatty-Acid Synthase | H+ + NADPH + 3-oxononanoyl-acp => NADP+ + 3-hydroxynonanoyl-acp | cytosol | - | Fasn | -
HMR_2238: Fatty-Acid Synthase | 3-hydroxynonanoyl-acp => h2o + (2e)-nonenoyl-acp | cytosol | - | Fasn | -
HMR_2239: Fatty-Acid Synthase | H+ + NADPH + (2e)-nonenoyl-acp => NADP+ + nonanoyl-acp | cytosol | - | Fasn | -
HMR_2240: Fatty-Acid Synthase | H+ + malonyl-[acyl-carrier protein] + nonanoyl-acp => co2 + acyl carrier protein + 3-oxoundecanoyl-acp | cytosol | - | Fasn | -
HMR_2241: Fatty-Acid Synthase | H+ + NADPH + 3-oxoundecanoyl-acp => NADP+ + 3-hydroxyundecanoyl-acp | cytosol | - | Fasn | -
HMR_2242: Fatty-Acid Synthase | 3-hydroxyundecanoyl-acp => h2o + (2e)-undecenoyl-acp | cytosol | - | Fasn | -
HMR_2243: Fatty-Acid Synthase | H+ + NADPH + (2e)-undecenoyl-acp => NADP+ + undecanoyl-acp | cytosol | - | Fasn | -
HMR_2244: Fatty-Acid Synthase | H+ + malonyl-[acyl-carrier protein] + undecanoyl-acp => co2 + acyl carrier protein + 3-oxotridecanoyl-acp | cytosol | - | Fasn | -
HMR_2245: Fatty-Acid Synthase | H+ + NADPH + 3-oxotridecanoyl-acp => NADP+ + 3-hydroxytridecanoyl-acp | cytosol | - | Fasn | -
HMR_2246: Fatty-Acid Synthase | 3-hydroxytridecanoyl-acp => h2o + (2e)-tridecenoyl-acp | cytosol | - | Fasn | -
HMR_2247: Fatty-Acid Synthase | H+ + NADPH + (2e)-tridecenoyl-acp => NADP+ + tridecanoyl-acp | cytosol | - | Fasn | -
HMR_2248: Oleoyl-[Acyl-Carrier-Protein] Hydrolase | h2o + tridecanoyl-acp => tridecanoic acid + acyl carrier protein | cytosol | - | Olah or Fasn | -
HMR_0192: Long-Chain-Fatty-Acid Coenzyme A Ligase | atp c10h12n5o13p3 + CoA + tridecanoic acid <=> amp c10h12n5o7p + diphosphate + tridecanoyl coenzyme a | cytosol | - | Acsl4 or Acsbg1 or Acsl3 or Acsbg2 or Slc27a2 or Acsl1 or Acsl6 or Acsl5 | -
HMR_0193: Palmitoyl Coenzyme A Hydrolase | h2o + tridecanoyl coenzyme a => H+ + CoA + tridecanoic acid | cytosol | - | LOC100753222 or LOC100753824 or Acot7 or Baat or LOC100756541 or Them5 or Them4 or LOC100772859 or LOC100773433 or LOC118238884 | -
HMR_2605: Carnitine O-Palmitoyltransferase | CoA + tridecanoylcarnitine <=> l-carnitine + tridecanoyl coenzyme a | cytosol | - | Cpt1a or Cpt1c or Cpt1b | -
C161CPT1: Palmitoyl-CoA:L-carnitine O-palmitoyltransferase Fatty acid metabolism EC:2.3.1.21 | l-carnitine + hexadec-2-enoyl-CoA <=> CoA + Hexadecenoyl carnitine | cytosol | - | Cpt1c or Cpt1b or Cpt1a | -
C161CRNt: C161 transport into the mitochondria | Hexadecenoyl carnitine [cytosol] => Hexadecenoyl carnitine [mitochondrion] | several | - | Slc25a20 | -
C161CPT2: transport of Hexadecenoyl-CoA into mitochondrial matrix | CoA + Hexadecenoyl carnitine => l-carnitine + hexadec-2-enoyl-CoA | mitochondrion | - | Cpt2 | -
C204CPT1: carnitine C20:4 transferase | c20:4-coa + l-carnitine <=> CoA + c20:4 carnitine | cytosol | - | Cpt1c or Cpt1b or Cpt1a | -
C204CRNt: arachidonic acid transport into the mitochondria | c20:4 carnitine [cytosol] => c20:4 carnitine [mitochondrion] | several | - | Slc25a20 | -
C204CPT2: arachidonic acid transport into the mitochondria | CoA + c20:4 carnitine => c20:4-coa + l-carnitine | mitochondrion | - | Cpt2 | -
C226CPT1: carnitine C22:6 transferase | cervonyl coenzyme a + l-carnitine <=> CoA + cervonyl carnitine | cytosol | - | Cpt1c or Cpt1b or Cpt1a | -
C226CRNt: C226 transport into the mitochondria | cervonyl carnitine [cytosol] => cervonyl carnitine [mitochondrion] | several | - | Slc25a20 | -
C226CPT2: C226 transport into the mitochondria | CoA + cervonyl carnitine => l-carnitine + cervonyl coenzyme a | mitochondrion | - | Cpt2 | -
ACOAD226n3m: acyl-CoA dehydrogenase (n-3,C22:6) | FAD + cervonyl coenzyme a => FADH2 + (2E,4Z,7Z,10Z,13Z,16Z,19Z)-docosaheptaenoyl-coenzyme A | mitochondrion | - | Acadvl | -
3HAD226n3m: 3-hydroxyacyl-CoA dehydratase (n-3,C22:6) | h2o + (2E,4Z,7Z,10Z,13Z,16Z,19Z)-docosaheptaenoyl-coenzyme A <=> 3(s)-hydroxy-docosa-7,10,13,16-all-cis-tetraenoyl-coa | mitochondrion | - | Hadha | -
3HDH226n3m: 3-hydroxyacyl-CoA dehydrogenase (n-3,C22:6) | NAD+ + 3(s)-hydroxy-docosa-7,10,13,16-all-cis-tetraenoyl-coa => H+ + NADH + (7Z,10Z,13Z,16Z)-3-oxodocosatetraenoyl-CoA(4-) | mitochondrion | - | Hadha | -
ACACT226n3m: acetyl-CoA C-acyltransferase (n-3,C22:6) | CoA + (7Z,10Z,13Z,16Z)-3-oxodocosatetraenoyl-CoA(4-) => acetyl-coa + timnodonyl coenzyme a | mitochondrion | - | Acaa2 or Hadhb | -
ACOATE226m: acyl-coenzyme A thioesterase (n-C22:6CoA) | h2o + cervonyl coenzyme a => CoA + H+ + cervonic acid, c22:6 n-3 | mitochondrion | - | Acot7 or Acot11 or Acot13 or Acot12 or Them4 | -
FAOXC226: Beta Oxidation of Long Chain Fatty Acid | 10 h2o + 10 CoA + 10 NAD+ + 4 FAD + cervonyl coenzyme a => 11 acetyl-coa + 10 H+ + 10 NADH + 4 FADH2 | mitochondrion | - | Acads or Acadm | -
FAOXC226C227m: Fatty Acid Beta Oxidation (C22:6->C22:7), Mitochondrial | FAD + cervonyl coenzyme a => FADH2 + 2,4,7,10,13,16,19-docosaheptenoyl coenzyme a | mitochondrion | - | Acadvl | -
FAOXC227C226m: Fatty Acid Beta Oxidation (C22:7->C22:6), Mitochondrial | H+ + NADPH + 2,4,7,10,13,16,19-docosaheptenoyl coenzyme a => NADP+ + 3,7,10,13,16,19-docosahexenoyl coenzyme a | mitochondrion | - | Decr1 | -
FAOXC226m: Isomerization (C22:6), Mitochondrial | 3,7,10,13,16,19-docosahexenoyl coenzyme a => (2E,7Z,10Z,13Z,16Z,19Z)-docosahexaenoyl-coenzyme A | mitochondrion | - | Eci1 | -
FAOXC226C205m: Fatty Acid Beta Oxidation (C22:6->C20:5), Mitochondrial | h2o + CoA + NAD+ + (2E,7Z,10Z,13Z,16Z,19Z)-docosahexaenoyl-coenzyme A => acetyl-coa + H+ + NADH + (5Z,8Z,11Z,14Z,17Z)-icosapentaenoyl-CoA(4-) | mitochondrion | - | Acadvl and Hadha and Hadhb | -
5EIPENCm: Hydrolysis of 5, 8, 11, 14, 17-Eicosapentenoylcoa to 5, 8, 11, 14, 17-Eicosapentenoic Acid | h2o + (5Z,8Z,11Z,14Z,17Z)-icosapentaenoyl-CoA(4-) => CoA + H+ + 5,8,11,14,17-eicosapentenoic acid | mitochondrion | - | LOC100753522 or Acot7 or LOC100761464 or Acot13 | -
FAOXC205C185m: Fatty Acid Beta Oxidation (C20:5->C18:5), Mitochondrial | h2o + CoA + NAD+ + FAD + (5Z,8Z,11Z,14Z,17Z)-icosapentaenoyl-CoA(4-) => acetyl-coa + H+ + NADH + FADH2 + (3z,6z,9z,12z,15z)-octadecapentaenoyl-coa (c18:5 fatty acyl-coa, derived from c20:5) | mitochondrion | - | Acadvl and Hadha and Hadhb | -
CLPNDCPT1: carnitine O-palmitoyltransferase | l-carnitine + clupanodonyl coa <=> CoA + clupanodonyl carnitine | cytosol | - | Cpt1c or Cpt1b or Cpt1a | -
CLPNDCRNt: transport into the mitochondria (carnitine) | clupanodonyl carnitine [cytosol] => clupanodonyl carnitine [mitochondrion] | several | - | Slc25a20 | -
CLPNDCPT2: carnitine transferase | CoA + clupanodonyl carnitine => l-carnitine + clupanodonyl coa | mitochondrion | - | Cpt2 | -
ACOAD2251n3m: acyl-CoA dehydrogenase (n-3,C22:5) | FAD + clupanodonyl coa => FADH2 + 2-trans-7,10,13,16,19-all-cis-docosahexaenoyl-coa | mitochondrion | - | Acadvl | -
3HAD2251n3m: 3-hydroxyacyl-CoA dehydratase (n-3,C22:5) | h2o + 2-trans-7,10,13,16,19-all-cis-docosahexaenoyl-coa <=> 3(s)-hydroxy-docosa-7,10,13,16,19-all-cis-pentaenoyl-coa | mitochondrion | - | Hadha | -
3HDH2251n3m: 3-hydroxyacyl-CoA dehydrogenase (n-3,C22:5) | NAD+ + 3(s)-hydroxy-docosa-7,10,13,16,19-all-cis-pentaenoyl-coa => H+ + NADH + 3-oxo-docosa-7,10,13,16,19-all-cis-pentaenoyl-coa | mitochondrion | - | Hadha | -
ACACT2251n3m: acetyl-CoA C-acyltransferase (n-3,C22:5) | CoA + 3-oxo-docosa-7,10,13,16,19-all-cis-pentaenoyl-coa => acetyl-coa + timnodonyl coenzyme a | mitochondrion | - | Acaa2 or Hadhb | -
HMR_3429: Enoyl Coenzyme A Hydratase | 10 h2o + 10 CoA + 10 NAD+ + 5 FAD + clupanodonyl coa => 11 acetyl-coa + 10 H+ + 10 NADH + 5 FADH2 | mitochondrion | - | Hsd17b10 or Acadvl or Acadl or Acadm or Echs1 or Hadhb or Acaa2 or Acad9 | -
DLNLCGCPT1: carnitine O-palmitoyltransferase | l-carnitine + dihomo-gamma-linolenyl coenzyme a <=> CoA + O-dihomo-gamma-linolenyl-L-carnitine | cytosol | - | Cpt1c or Cpt1b or Cpt1a | -
DLNLCGCRNt: transport into the mitochondria (carnitine) | O-dihomo-gamma-linolenyl-L-carnitine [cytosol] => O-dihomo-gamma-linolenyl-L-carnitine [mitochondrion] | several | - | Slc25a20 | -
DLNLCGCPT2: carnitine fatty-acyl transferase (Dihomo-gamma-linolenyl carnitine) | CoA + O-dihomo-gamma-linolenyl-L-carnitine => l-carnitine + dihomo-gamma-linolenyl coenzyme a | mitochondrion | - | Cpt2 | -
FAOXC2031836m: Beta oxidation of fatty acid | h2o + CoA + NAD+ + FAD + dihomo-gamma-linolenyl coenzyme a => acetyl-coa + H+ + NADH + FADH2 + gamma-linolenoyl-coa | mitochondrion | - | (Acadvl or Acadl) and Hadha and Hadhb | -
HMR_3448: acyl-CoA dehydrogenase (n-6,C20:3) | FAD + dihomo-gamma-linolenyl coenzyme a => FADH2 + (2E,8Z,11Z,14Z)-icosatetraenoyl-CoA(4-) | mitochondrion | - | Acadl or Acadvl or Acad9 | -
DMNONCOACRNCPT1: carnitine O-palmitoyltransferase | l-carnitine + 4,8 dimethylnonanoyl-coa <=> CoA + 4,8 dimethylnonanoyl carnitine | cytosol | - | Cpt1c or Cpt1b or Cpt1a | -
EICOSTETCPT1: carnitine O-palmitoyltransferase | l-carnitine + eicosatetranoyl coenzyme a <=> CoA + eicosatetranoyl carnitine | cytosol | - | Cpt1c or Cpt1b or Cpt1a | -
EICOSTETCRNt: transport into the mitochondria (carnitine) | eicosatetranoyl carnitine [cytosol] => eicosatetranoyl carnitine [mitochondrion] | several | - | Slc25a20 | -
EICOSTETCPT2: carnitine fatty-acyl transferase (eicosatetranoyl carnitine) | CoA + eicosatetranoyl carnitine => l-carnitine + eicosatetranoyl coenzyme a | mitochondrion | - | Cpt2 | -
ACOAD204n3m: acyl-CoA dehydrogenase (n-3,C20:4) | FAD + eicosatetranoyl coenzyme a => FADH2 + eicosa-2e,8z,11z,14z,17z-pentaenoyl-coa | mitochondrion | - | Acadvl | -
3HAD204n3m: 3-hydroxyacyl-CoA dehydratase (n-3,C20:4) | h2o + eicosa-2e,8z,11z,14z,17z-pentaenoyl-coa <=> 3(s)-hydroxy-all-cis-8,11,14,17-eicosatetraenoyl-coa | mitochondrion | - | Hadha | -
3HDH204n3m: 3-hydroxyacyl-CoA dehydrogenase (n-3,C20:4) | NAD+ + 3(s)-hydroxy-all-cis-8,11,14,17-eicosatetraenoyl-coa => H+ + NADH + 3-oxo-eicosa-8,11,14,17-all-cis-tetraenoyl-coa | mitochondrion | - | Hadha | -